AGORA2 Klebsiella pneumoniae pneumoniae MGH78578: Pyrimidine synthesis
Organism: Klebsiella pneumoniae pneumoniae MGH78578
13 reactions and 19 genes.
Reactions are grouped by the subsystem they have in other AGORA2 strains.

- 2 ATP + L-glutamine + H2O + Bicarbonate → 2 ADP + Carbamoyl phosphate + L-glutamate + 2 H+ + phosphate in the cytoplasm. Carbamoyl-Phosphate Synthase (Glutamine-Hydrolysing) (EC 6.3.5.5), encoded by 272620.3.39_4.peg or 272620.3.41_1.peg. Rhea 18636; KEGG R00575; MetaNetX MNXR96485.
- L-aspartate + Carbamoyl phosphate → N-Carbamoyl-L-aspartate + H+ + phosphate in the cytoplasm. aspartate carbamoyltransferase (EC 2.1.3.2), encoded by 272620.3.4672_5.peg. Rhea 20016; KEGG R01397; MetaNetX MNXR96080.
- (S)-dihydroorotate + H2O ⇌ N-Carbamoyl-L-aspartate + H+ in the cytoplasm. Dihydroorotase (EC 3.5.2.3), encoded by 272620.3.1091_6.peg. Rhea 24299; KEGG R01993; MetaNetX MNXR97428.
- ATP + L-glutamine + H2O + UTP → ADP + CTP + L-glutamate + 2 H+ + phosphate in the cytoplasm. CTP Synthase (Glutamine) (EC 6.3.4.2), encoded by 272620.3.3122_19.peg. Rhea 26429; KEGG R00573; MetaNetX MNXR96945.
- (S)-dihydroorotate + Ubiquinone-8 → Orotate + Ubiquinol-8 in the cytoplasm. dihydoorotic acid dehydrogenase (quinone8) (EC 1.3.5.2), encoded by 272620.3.992_12.peg. MetaNetX MNXR68704.
- Orotate + 5-Phospho-alpha-D-ribose 1-diphosphate → Orotidine 5-phosphate + Diphosphate in the cytoplasm. Orotidine-5-phosphate pyrophosphate phosphoribosyltransferase (EC 2.4.2.10), encoded by 272620.3.4024_13.peg. MetaNetX MNXR69599.
- H+ + Orotidine 5-phosphate → CO2 + UMP in the cytoplasm. Orotidine-5-Phosphate Decarboxylase (EC 4.1.1.23), encoded by 272620.3.1301_14.peg. Rhea 11599; KEGG R00965; MetaNetX MNXR102190.
- (S)-dihydroorotate + Menaquinone 8 → Menaquinol 8 + Orotate in the cytoplasm. dihydroorotic acid (menaquinone-8) (EC 1.3.5.2), encoded by 272620.3.992_12.peg. MetaNetX MNXR26702.
- (S)-dihydroorotate + O2 → Hydrogen peroxide + Orotate in the cytoplasm. (S)-Dihydroorotateoxygen oxidoreductase (EC 1.3.3.1), encoded by 272620.3.peg.992. MetaNetX MNXR1569.
- ATP + Uridine → ADP + H+ + UMP in the cytoplasm. Uridine Kinase (ATP:Uridine) (EC 2.7.1.213, 2.7.1.48), encoded by 272620.3.peg.2523. KEGG R00964; MetaNetX MNXR105162.
- GTP + Uridine → GDP + H+ + UMP in the cytoplasm. uridine kinase (GTP:Uridine) (EC 2.7.1.48), encoded by 272620.3.peg.2523. KEGG R00968; MetaNetX MNXR105163.
- ITP(3-) + Uridine → H+ + IDP(3-) + UMP in the cytoplasm. uridine kinase (ITP:Uridine) (EC 2.7.1.48), encoded by 272620.3.peg.2523. KEGG R00970; MetaNetX MNXR105164.
- alpha-D-Ribose 5-phosphate + uracil ⇌ H2O + Pseudouridine 5-phosphate in the cytoplasm. yUMP synthetase (EC 4.2.1.70), encoded by (272620.3.peg.1101 and 272620.3.peg.1161 and 272620.3.peg.1287 and 272620.3.peg.2285 and 272620.3.peg.2622 and 272620.3.peg.2922) or (272620.3.peg.1101 and 272620.3.peg.1161 and 272620.3.peg.1287 and 272620.3.peg.2622 and 272620.3.peg.2922 and 272620.3.peg.57) or (272620.3.peg.2719 and 272620.3.peg.3619). MetaNetX MNXR70083.

Genes: 272620.3.4672_5.peg, 272620.3.39_4.peg, 272620.3.41_1.peg, 272620.3.3122_19.peg, 272620.3.992_12.peg, 272620.3.peg.992, 272620.3.1091_6.peg, 272620.3.1301_14.peg, 272620.3.4024_13.peg, 272620.3.peg.2523, 272620.3.peg.1101, 272620.3.peg.1161, 272620.3.peg.1287, 272620.3.peg.2285, 272620.3.peg.2622, 272620.3.peg.2922, 272620.3.peg.57, 272620.3.peg.2719, 272620.3.peg.3619